AGORA2 Tropheryma whipplei str Twist: Transport, extracellular
Organism: Tropheryma whipplei str Twist
85 reactions and 17 genes.

reaction | equation | compartment | EC | gene rule | PMID
12DGR180ti: 1,2 diacylglycerol transport (extracellular to cytoplasm, n-C18:0) | 1,2-Diacyl-sn-glycerol (dioctadecanoyl, n-C18:0) [extracellular space] → 1,2-Diacyl-sn-glycerol (dioctadecanoyl, n-C18:0) [cytosol] | several | - | - | -
2DMMQ8abc: 2-Demethylmenaquinone 8 uptake via ABC transporter | 2-Demethylmenaquinone 8 [extracellular space] + ATP [cytosol] + H2O [cytosol] → 2-Demethylmenaquinone 8 [cytosol] + ADP [cytosol] + H+ [cytosol] + phosphate [cytosol] | several | - | - | -
4ABZt2: 4-aminobenzoic acid transport via proton symport | 4-Aminobenzoate [extracellular space] + H+ [extracellular space] → 4-Aminobenzoate [cytosol] + H+ [cytosol] | several | - | - | -
ACtr: acetate transporter | Acetate [extracellular space] ⇌ Acetate [cytosol] | several | - | - | -
ALAASPabc: L-alanyl-L-aspartate transport via ABC system | L-alanyl-L-aspartate [extracellular space] + ATP [cytosol] + H2O [cytosol] → ADP [cytosol] + L-alanyl-L-aspartate [cytosol] + H+ [cytosol] + phosphate [cytosol] | several | - | g.338.peg.740 or g.338.peg.272 | -
ALAGLNabc: L-alanyl-L-glutamine transport via ABC system | L-alanyl-L-glutamine [extracellular space] + ATP [cytosol] + H2O [cytosol] → ADP [cytosol] + L-alanyl-L-glutamine [cytosol] + H+ [cytosol] + phosphate [cytosol] | several | - | g.338.peg.272 or g.338.peg.740 | -
ALAGLUabc: L-alanyl-L-glutamate transport via ABC system | L-alanyl-L-glutamate [extracellular space] + ATP [cytosol] + H2O [cytosol] → ADP [cytosol] + L-alanyl-L-glutamate [cytosol] + H+ [cytosol] + phosphate [cytosol] | several | - | g.338.peg.740 or g.338.peg.272 | -
ALAGLYabc: L-alanylglycine transport via ABC system | L-alanylglycine [extracellular space] + ATP [cytosol] + H2O [cytosol] → ADP [cytosol] + L-alanylglycine [cytosol] + H+ [cytosol] + phosphate [cytosol] | several | - | g.338.peg.272 or g.338.peg.740 | -
ALAHISabc: L-alanyl-L-histidine transport via ABC system | L-alanyl-L-histidine [extracellular space] + ATP [cytosol] + H2O [cytosol] → ADP [cytosol] + L-alanyl-L-histidine [cytosol] + H+ [cytosol] + phosphate [cytosol] | several | - | g.338.peg.272 or g.338.peg.740 | -
ALALEUabc: L-alanyl-L-leucine transport via ABC system | L-alanyl-L-leucine [extracellular space] + ATP [cytosol] + H2O [cytosol] → ADP [cytosol] + L-alanyl-L-leucine [cytosol] + H+ [cytosol] + phosphate [cytosol] | several | - | g.338.peg.740 or g.338.peg.272 | -
ALATHRabc: L-alanyl-L-threonine transport via ABC system | L-alanyl-L-threonine [extracellular space] + ATP [cytosol] + H2O [cytosol] → ADP [cytosol] + L-alanyl-L-threonine [cytosol] + H+ [cytosol] + phosphate [cytosol] | several | - | g.338.peg.272 or g.338.peg.740 | -
ALAt2r: L-Alanine Reversible Transport via Proton Symport | L-alanine [extracellular space] + H+ [extracellular space] ⇌ L-alanine [cytosol] + H+ [cytosol] | several | - | - | -
ARBabc: L-arabinose transport via ABC system | L-arabinose [extracellular space] + ATP [cytosol] + H2O [cytosol] → ADP [cytosol] + L-arabinose [cytosol] + H+ [cytosol] + phosphate [cytosol] | several | 3.6.3.17 | - | -
ARGabc: L-arginine transport via ABC system | L-arginine [extracellular space] + ATP [cytosol] + H2O [cytosol] → ADP [cytosol] + L-arginine [cytosol] + H+ [cytosol] + phosphate [cytosol] | several | 3.6.3.21 | - | -
ASNt2r: L-asparagine reversible transport via proton symport | L-asparagine [extracellular space] + H+ [extracellular space] ⇌ L-asparagine [cytosol] + H+ [cytosol] | several | - | - | -
ASPt2r: L-aspartate reversible transport via proton symport | L-aspartate [extracellular space] + H+ [extracellular space] ⇌ L-aspartate [cytosol] + H+ [cytosol] | several | - | - | -
BTNabc: Biotin transport via ABC system | ATP [cytosol] + Biotin [extracellular space] + H2O [cytosol] → ADP [cytosol] + Biotin [cytosol] + H+ [cytosol] + phosphate [cytosol] | several | - | 203267.6.170_17.peg | -
CD2t6r: cadmium transport out via antiport, reversible | Cadmium [cytosol] + H+ [extracellular space] + potassium [extracellular space] ⇌ Cadmium [extracellular space] + H+ [cytosol] + potassium [cytosol] | several | - | g.338.peg.901 | -
Kt1r: potassium transport via uniport reversible (facilitated diffusion) | potassium [extracellular space] ⇌ potassium [cytosol] | several | - | - | -
ZN2t4: Zinc transport out via antiport | H+ [extracellular space] + potassium [extracellular space] + Zinc [cytosol] ⇌ H+ [cytosol] + potassium [cytosol] + Zinc [extracellular space] | several | - | g.338.peg.901 | -
CGLYabc: L-cysteinylglycine transport via ABC system | ATP [cytosol] + L-cysteinylglycine [extracellular space] + H2O [cytosol] → ADP [cytosol] + L-cysteinylglycine [cytosol] + H+ [cytosol] + phosphate [cytosol] | several | - | g.338.peg.272 or g.338.peg.740 | -
CITCAt: citrate-ca2[c]:H+ symporter | calcium(2+) [extracellular space] + Citrate [extracellular space] + H+ [extracellular space] ⇌ calcium(2+) [cytosol] + Citrate [cytosol] + H+ [cytosol] | several | - | - | -
CO2t: CO2 Transporter via Diffusion | CO2 [extracellular space] ⇌ CO2 [cytosol] | several | - | - | -
COBALTt5: cobalt transport in/out via permease (no H+) | Co2+ [cytosol] ⇌ Co2+ [extracellular space] | several | - | - | -
Cuabc: Copper transport via ABC system | ATP [cytosol] + Cu2+ [extracellular space] + H2O [cytosol] → ADP [cytosol] + Cu2+ [cytosol] + H+ [cytosol] + phosphate [cytosol] | several | 3.6.3.4 | - | -
DAPabc: M-diaminopimelic acid ABC transport | meso-2,6-Diaminoheptanedioate [extracellular space] + ATP [cytosol] + H2O [cytosol] → meso-2,6-Diaminoheptanedioate [cytosol] + ADP [cytosol] + H+ [cytosol] + phosphate [cytosol] | several | - | - | -
FE2abc: iron (II) transport via ABC system | ATP [cytosol] + Fe2+ [extracellular space] + H2O [cytosol] → ADP [cytosol] + Fe2+ [cytosol] + H+ [cytosol] + phosphate [cytosol] | several | - | - | -
FE3abc: iron (III) transport via ABC system | ATP [cytosol] + Fe3+ [extracellular space] + H2O [cytosol] → ADP [cytosol] + Fe3+ [cytosol] + H+ [cytosol] + phosphate [cytosol] | several | 3.6.3.30 | - | -
FOLt: Folate Transport via Proton Symport | Folate [extracellular space] + H+ [extracellular space] ⇌ Folate [cytosol] + H+ [cytosol] | several | - | - | -
FRUt2r: D-fructose transport in via proton symport reversible | D-Fructose [extracellular space] + H+ [extracellular space] ⇌ D-Fructose [cytosol] + H+ [cytosol] | several | - | - | -
GLCabc: D-glucose transport via ABC system | ATP [cytosol] + D-glucose [extracellular space] + H2O [cytosol] → ADP [cytosol] + D-glucose [cytosol] + H+ [cytosol] + phosphate [cytosol] | several | 3.6.3.17 | - | -
GLUt2r: L-glutamate transport via proton symport, reversible | L-glutamate [extracellular space] + H+ [extracellular space] ⇌ L-glutamate [cytosol] + H+ [cytosol] | several | - | - | -
GLYASNabc: Glycyl-L-asparagine transport via ABC system | ATP [cytosol] + Glycyl-L-asparagine [extracellular space] + H2O [cytosol] → ADP [cytosol] + Glycyl-L-asparagine [cytosol] + H+ [cytosol] + phosphate [cytosol] | several | - | g.338.peg.272 or g.338.peg.740 | -
GLYASPabc: Glycyl-L-aspartate transport via ABC system | ATP [cytosol] + Glycyl-L-aspartate [extracellular space] + H2O [cytosol] → ADP [cytosol] + Glycyl-L-aspartate [cytosol] + H+ [cytosol] + phosphate [cytosol] | several | - | g.338.peg.272 or g.338.peg.740 | -
GLYCYSabc: Gly-Cys ABC transporter | ATP [cytosol] + Gly-Cys [extracellular space] + H2O [cytosol] → ADP [cytosol] + Gly-Cys [cytosol] + H+ [cytosol] + phosphate [cytosol] | several | - | g.338.peg.740 or g.338.peg.272 | -
GLYCt: Glycerol Transport via Channel | Glycerol [cytosol] ⇌ Glycerol [extracellular space] | several | - | - | -
GLYGLNabc: Glycyl-L-glutamine transport via ABC system | ATP [cytosol] + Glycyl-L-glutamine [extracellular space] + H2O [cytosol] → ADP [cytosol] + Glycyl-L-glutamine [cytosol] + H+ [cytosol] + phosphate [cytosol] | several | - | g.338.peg.272 or g.338.peg.740 | -
GLYGLUabc: Glycyl-L-glutamate transport via ABC system | ATP [cytosol] + Glycyl-L-glutamate [extracellular space] + H2O [cytosol] → ADP [cytosol] + Glycyl-L-glutamate [cytosol] + H+ [cytosol] + phosphate [cytosol] | several | - | g.338.peg.272 or g.338.peg.740 | -
GLYLEUPEPT1tc: Transport of Glycylleucine by the Apical Pept1 Amino Acid Transporters | Glycylleucine [extracellular space] + H+ [extracellular space] → Glycylleucine [cytosol] + H+ [cytosol] | several | - | g.338.peg.272 or g.338.peg.740 | -
GLYMETabc: Glycyl-L-methionine transport via ABC system | ATP [cytosol] + Glycyl-L-methionine [extracellular space] + H2O [cytosol] → ADP [cytosol] + Glycyl-L-methionine [cytosol] + H+ [cytosol] + phosphate [cytosol] | several | - | g.338.peg.272 or g.338.peg.740 | -
GLYPHEabc: Glycyl-L-phenylalanine transport via ABC system | ATP [cytosol] + Glycylphenylalanine [extracellular space] + H2O [cytosol] → ADP [cytosol] + Glycylphenylalanine [cytosol] + H+ [cytosol] + phosphate [cytosol] | several | - | g.338.peg.740 or g.338.peg.272 | -
GLYPROabc: Glycyl-L-proline transport via ABC system | ATP [cytosol] + Glycylproline [extracellular space] + H2O [cytosol] → ADP [cytosol] + Glycylproline [cytosol] + H+ [cytosol] + phosphate [cytosol] | several | - | g.338.peg.272 or g.338.peg.740 | -
GLYTYRabc: Glycyl-L-tyrosine transport via ABC system | ATP [cytosol] + Glycyl-L-tyrosine [extracellular space] + H2O [cytosol] → ADP [cytosol] + Glycyl-L-tyrosine [cytosol] + H+ [cytosol] + phosphate [cytosol] | several | - | g.338.peg.740 or g.338.peg.272 | -
GUAt: Transport of Guanine | Guanine [extracellular space] ⇌ Guanine [cytosol] | several | - | - | -
GUAt2: guanine transport in via proton symport | Guanine [extracellular space] + H+ [extracellular space] → Guanine [cytosol] + H+ [cytosol] | several | - | - | -
H2Ot: H2O Transport via Diffusion | H2O [extracellular space] ⇌ H2O [cytosol] | several | - | - | -
HEMEti: Heme transport via ABC system | ATP [cytosol] + H2O [cytosol] + Protoheme [extracellular space] → ADP [cytosol] + H+ [cytosol] + Protoheme [cytosol] + phosphate [cytosol] | several | 3.6.3.41 | - | -
HISt2r: L-histidine reversible transport via proton symport | H+ [extracellular space] + L-histidine [extracellular space] ⇌ H+ [cytosol] + L-histidine [cytosol] | several | - | - | -
HMPyrABC: Hydroxymethylpyrimidine transport via ABC | 4-Amino-5-hydroxymethyl-2-methylpyrimidine [extracellular space] + ATP [cytosol] + H2O [cytosol] → 4-Amino-5-hydroxymethyl-2-methylpyrimidine [cytosol] + ADP [cytosol] + H+ [cytosol] + phosphate [cytosol] | several | - | 203267.6.547_26.peg | -
ILEabc: L-isoleucine transport via ABC system | ATP [cytosol] + H2O [cytosol] + L-isoleucine [extracellular space] → ADP [cytosol] + H+ [cytosol] + L-isoleucine [cytosol] + phosphate [cytosol] | several | - | 203267.6.708_24.peg or 203267.6.709_25.peg or 203267.6.710_26.peg or 203267.6.711_23.peg or 203267.6.712_22.peg | -
LEUabc: L-leucine transport via ABC system | ATP [cytosol] + H2O [cytosol] + L-leucine [extracellular space] → ADP [cytosol] + H+ [cytosol] + L-leucine [cytosol] + phosphate [cytosol] | several | - | 203267.6.708_24.peg or 203267.6.709_25.peg or 203267.6.710_26.peg or 203267.6.711_23.peg or 203267.6.712_22.peg | -
LYSabc: L-lysine transport via ABC system | ATP [cytosol] + H2O [cytosol] + L-lysine [extracellular space] → ADP [cytosol] + H+ [cytosol] + L-lysine [cytosol] + phosphate [cytosol] | several | 3.6.3.21 | - | -
MALTabc: maltose transport via ABC system | ATP [cytosol] + H2O [cytosol] + Maltose [extracellular space] → ADP [cytosol] + H+ [cytosol] + Maltose [cytosol] + phosphate [cytosol] | several | 3.6.3.19 | - | -
METALAabc: L-methionyl-L-alanine transport via ABC system | ATP [cytosol] + H2O [cytosol] + L-methionyl-L-alanine [extracellular space] → ADP [cytosol] + H+ [cytosol] + L-methionyl-L-alanine [cytosol] + phosphate [cytosol] | several | - | g.338.peg.740 or g.338.peg.272 | -
METt2r: L-methionine reversible transport via proton symport | H+ [extracellular space] + L-methionine [extracellular space] ⇌ H+ [cytosol] + L-methionine [cytosol] | several | - | - | -
MG2abc: magnesium transport via ABC system | ATP [cytosol] + H2O [cytosol] + magnesium [extracellular space] → ADP [cytosol] + H+ [cytosol] + magnesium [cytosol] + phosphate [cytosol] | several | 3.6.3.2 | - | -
MK8t: Menaquinone Secretion/ Uptake (Menaquinone 8) | Menaquinone 8 [cytosol] ⇌ Menaquinone 8 [extracellular space] | several | - | - | -
MNt2: manganese transport in via proton symport | H+ [extracellular space] + Mn2+ [extracellular space] → H+ [cytosol] + Mn2+ [cytosol] | several | - | - | -
NACt2r: Nicotinic acid transport by proton symport reversible | H+ [cytosol] + Nicotinate [cytosol] ⇌ H+ [extracellular space] + Nicotinate [extracellular space] | several | - | - | -
NAt3_1: Sodium Proton Antiporter (H:Na Is 1:1) | H+ [extracellular space] + Sodium [cytosol] ⇌ H+ [cytosol] + Sodium [extracellular space] | several | - | g.338.peg.799 | -
NH4tb: Transport of Ammonium ion | Ammonium [extracellular space] ⇌ Ammonium [cytosol] | several | 3.2.1.18 | - | -
O2t: O2 Transport (Diffusion) | O2 [extracellular space] ⇌ O2 [cytosol] | several | - | - | -
OCDCAt2: Octadecanoate transport via proton symport | H+ [extracellular space] + octadecanoate (n-C18:0) [extracellular space] → H+ [cytosol] + octadecanoate (n-C18:0) [cytosol] | several | - | - | -
PHEt2r: L-phenylalanine reversible transport via proton symport | H+ [extracellular space] + L-phenylalanine [extracellular space] ⇌ H+ [cytosol] + L-phenylalanine [cytosol] | several | - | - | -
PIabc: phosphate transport via ABC system | ATP [cytosol] + H2O [cytosol] + phosphate [extracellular space] → ADP [cytosol] + H+ [cytosol] + 2 phosphate [cytosol] | several | 3.6.3.27 | g.338.peg.992 and g.338.peg.335 and g.338.peg.476 and g.338.peg.817 | -
PNTOabc: Pantothenate transport via ECF transporter | ATP [cytosol] + H2O [cytosol] + (R)-Pantothenate [extracellular space] → ADP [cytosol] + H+ [cytosol] + phosphate [cytosol] + (R)-Pantothenate [cytosol] | several | - | - | -
PROt2r: L-Proline Reversible Transport via Proton Symport | H+ [extracellular space] + L-proline [extracellular space] ⇌ H+ [cytosol] + L-proline [cytosol] | several | - | - | -
PTRCabc: Putrescine-ABC transport | ATP [cytosol] + H2O [cytosol] + Putrescine [extracellular space] → ADP [cytosol] + H+ [cytosol] + phosphate [cytosol] + Putrescine [cytosol] | several | 3.6.3.31 | - | -
PYDAMabc: Pyridoxamine transport via ECF transporter | ATP [cytosol] + H2O [cytosol] + Pyridoxamine [extracellular space] → ADP [cytosol] + H+ [cytosol] + phosphate [cytosol] + Pyridoxamine [cytosol] | several | - | - | -
PYDXNabc: Pyridoxine transport via ECF transporter | ATP [cytosol] + H2O [cytosol] + Pyridoxine [extracellular space] → ADP [cytosol] + H+ [cytosol] + phosphate [cytosol] + Pyridoxine [cytosol] | several | - | - | -
PYDXabc: Pyridoxal transport via ECF transporter | ATP [cytosol] + H2O [cytosol] + Pyridoxal [extracellular space] → ADP [cytosol] + H+ [cytosol] + phosphate [cytosol] + Pyridoxal [cytosol] | several | - | - | -
Q8abc: Ubiquinone-8 uptake via ABC transporter | ATP [cytosol] + H2O [cytosol] + Ubiquinone-8 [extracellular space] → ADP [cytosol] + H+ [cytosol] + phosphate [cytosol] + Ubiquinone-8 [cytosol] | several | - | - | -
RIBFLVt2r: riboflavin transport in via proton symport reversible | H+ [extracellular space] + Riboflavin [extracellular space] ⇌ H+ [cytosol] + Riboflavin [cytosol] | several | - | - | -
SERt2r: L-serine reversible transport via proton symport | H+ [extracellular space] + L-serine [extracellular space] ⇌ H+ [cytosol] + L-serine [cytosol] | several | - | - | -
SHEMEabc: Siroheme transport via ABC system | ATP [cytosol] + H2O [cytosol] + Siroheme [extracellular space] → ADP [cytosol] + H+ [cytosol] + phosphate [cytosol] + Siroheme [cytosol] | several | - | - | -
SO4t2: sulfate transport in via proton symport | H+ [extracellular space] + sulfate [extracellular space] ⇌ H+ [cytosol] + sulfate [cytosol] | several | - | - | -
SPMDabc: spermidine transport via ABC system | ATP [cytosol] + H2O [cytosol] + Spermidine [extracellular space] → ADP [cytosol] + H+ [cytosol] + phosphate [cytosol] + Spermidine [cytosol] | several | 3.6.3.31 | - | -
SUCCt2r: succinate transport via proton symport | H+ [extracellular space] + Succinate [extracellular space] ⇌ H+ [cytosol] + Succinate [cytosol] | several | - | - | -
THMDt2r: Thymidine Transport in via Proton Symport Reversible | H+ [extracellular space] + Thymidine [extracellular space] ⇌ H+ [cytosol] + Thymidine [cytosol] | several | - | - | -
THMabc: thiamine transport via ABC system | ATP [cytosol] + H2O [cytosol] + Thiamin [extracellular space] → ADP [cytosol] + H+ [cytosol] + phosphate [cytosol] + Thiamin [cytosol] | several | - | unknown gene and g.338.peg.575 and g.338.peg.757 | -
TRPt2r: L-tryptophan reversible transport via proton symport | H+ [extracellular space] + L-tryptophan [extracellular space] ⇌ H+ [cytosol] + L-tryptophan [cytosol] | several | - | - | -
URAt2: uracil transport in via proton symport | H+ [extracellular space] + uracil [extracellular space] → H+ [cytosol] + uracil [cytosol] | several | - | - | -
VALabc: L-valine transport via ABC system | ATP [cytosol] + H2O [cytosol] + L-valine [extracellular space] → ADP [cytosol] + H+ [cytosol] + phosphate [cytosol] + L-valine [cytosol] | several | - | 203267.6.708_24.peg or 203267.6.709_25.peg or 203267.6.710_26.peg or 203267.6.711_23.peg or 203267.6.712_22.peg | -
VALt2r: L-valine reversible transport via proton symport | H+ [extracellular space] + L-valine [extracellular space] ⇌ H+ [cytosol] + L-valine [cytosol] | several | - | - | -
r2137: Major Facilitator(MFS) TCDB:2.A.1.14.6 | Chloride [extracellular space] ⇌ Chloride [cytosol] | several | - | - | -

Genes: g.338.peg.740, g.338.peg.272, 203267.6.170_17.peg, g.338.peg.901, 203267.6.547_26.peg, 203267.6.708_24.peg, 203267.6.709_25.peg, 203267.6.710_26.peg, 203267.6.711_23.peg, 203267.6.712_22.peg, g.338.peg.799, g.338.peg.992, g.338.peg.335, g.338.peg.476, g.338.peg.817, g.338.peg.575, g.338.peg.757